Ubiquinone and other terpenoid-quinone biosynthesis in Escherichia coli KTE116
Subsystem of AGORA2 Escherichia coli KTE116, a genome-scale metabolic model of Escherichia coli KTE116, version 2.01. It holds 28 reactions and 18 genes.

reaction | equation | compartment | EC | gene rule | PMID
2OMMBOX: oxidoreductase | 2-Octaprenyl-3-methyl-6-methoxy-1,4-benzoquinone + NADPH + O2 -> H2O + NADP+ + 2-Octaprenyl-3-methyl-5-hydroxy-6-methoxy-1,4-benzoquinone | cytosol | 1.14.13.- | 1182708.3.1555_16.peg | -
DMQMT2: 3-demethylubiquinone-9 3-o-methyltransferase | S-Adenosyl-L-methionine + 2-Octaprenyl-3-methyl-5-hydroxy-6-methoxy-1,4-benzoquinone <-> S-Adenosyl-L-homocysteine + Ubiquinone-8 | cytosol | 2.1.1.64 | 1182708.3.3342_11.peg or 1182708.3.3342_11.peg or 1182708.3.656_11.peg or 1182708.3.656_11.peg | -
AMMQT72: S-adenosylmethione,2-demthylmenaquinone methyltransferase (menaquinone 7) | S-Adenosyl-L-homocysteine + Menaquinol 7 + NADP+ -> 2-Demethylmenaquinone 7 + S-Adenosyl-L-methionine + NADPH | cytosol | - | - | -
DHNAOT7: 1,4-dihydroxy-2-naphthoate polyprenyltransferase | 2-Demethylmenaquinone 7 + CO2 + NADH + Diphosphate -> 1,4-Dihydroxy-2-naphthoate + all-trans-Heptaprenyl diphosphate + NAD+ | cytosol | 2.5.1.74 | - | -
DHNAOT: 1,4-dihydroxy-2-naphthoate octaprenyltransferase | 1,4-Dihydroxy-2-naphthoate + all-trans-Octaprenyl diphosphate -> 2-Demethylmenaquinone 8 + CO2 + H+ + Diphosphate | cytosol | - | 1182708.3.251.peg | -
AMMQT8r: S-adenosylmethione:2-demthylmenaquinone methyltransferase (menaquinone 8) | 2-Demethylmenaquinone 8 + S-Adenosyl-L-methionine <-> S-Adenosyl-L-homocysteine + H+ + Menaquinone 8 | cytosol | - | 1182708.3.5211.peg | -
DHNAOT4: 1,4-dihydroxy-2-naphthoate octaprenyltransferase | 1,4-Dihydroxy-2-naphthoate + H+ + all-trans-Octaprenyl diphosphate -> 2-Demethylmenaquinol 8 + CO2 + Diphosphate | cytosol | 2.5.1.74 | - | -
AMMQLT8: S-adenosylmethione:2-demthylmenaquinole methyltransferase (menaquinone 8) | 2-Demethylmenaquinol 8 + S-Adenosyl-L-methionine -> S-Adenosyl-L-homocysteine + H+ + Menaquinol 8 | cytosol | 2.1.1.163 | - | -
DMQMT: 3-Dimethylubiquinonol 3-methyltransferase | 2-Octaprenyl-3-methyl-5-hydroxy-6-methoxy-1,4-benzoquinol + S-Adenosyl-L-methionine -> S-Adenosyl-L-homocysteine + H+ + Ubiquinol-8 | cytosol | 2.1.1.64 | - | -
OHPHM: 2-octaprenyl-6-hydroxyphenol methylase | 2-Octaprenyl-6-hydroxyphenol + S-Adenosyl-L-methionine -> 2-Octaprenyl-6-methoxyphenol + S-Adenosyl-L-homocysteine + H+ | cytosol | 2.1.1.222, 2.1.1.64 | 1182708.3.3342_11.peg or 1182708.3.3342_11.peg or 1182708.3.656_11.peg or 1182708.3.656_11.peg | -
2OMPHH: 2-octaprenyl-6-methoxyphenol hydroxylase | 2-Octaprenyl-6-methoxyphenol + O2 -> 2-Octaprenyl-6-methoxy-1,4-benzoquinone + H2O | cytosol | 1.14.13.- | 1182708.3.4119.peg | -
OMPHHX3: 2-octaprenyl-6-methoxyphenol hydroxylase (anaerobic) | 2-Octaprenyl-6-methoxyphenol + 2 ATP + 3 H2O + NAD+ -> 2-Octaprenyl-6-methoxy-1,4-benzoquinol + 2 ADP + 3 H+ + NADH + 2 phosphate | cytosol | 1.14.13.- | - | -
OMBZLM: 2-Octaprenyl-6-methoxy-benzoquinol methylase | 2-Octaprenyl-6-methoxy-1,4-benzoquinol + S-Adenosyl-L-methionine -> 2-Octaprenyl-3-methyl-6-methoxy- 1,4-benzoquinol + S-Adenosyl-L-homocysteine + H+ | cytosol | 2.1.1.201 | - | -
OMMBLHX3: 2-Octaprenyl-3-methyl-6-methoxy-1,4-benzoquinol hydroxylase (anaerobic) | 2-Octaprenyl-3-methyl-6-methoxy- 1,4-benzoquinol + 2 ATP + 3 H2O + NAD+ -> 2-Octaprenyl-3-methyl-5-hydroxy-6-methoxy-1,4-benzoquinol + 2 ADP + 3 H+ + NADH + 2 phosphate | cytosol | 1.14.13.- | - | -
CHRPL: Chorismate pyruvate lyase | chorismate -> 4-hydroxybenzoate + Pyruvate | cytosol | 4.1.3.40 | 1182708.3.361_1.peg | -
HBZOPT: Hydroxybenzoate octaprenyltransferase | 4-hydroxybenzoate + all-trans-Octaprenyl diphosphate -> 3-Octaprenyl-4-hydroxybenzoate + Diphosphate | cytosol | 2.5.1.39 | 1182708.3.362_4.peg | -
OPHBDC: Octaprenyl-hydroxybenzoate decarboxylase | 3-Octaprenyl-4-hydroxybenzoate + H+ -> 2-Octaprenylphenol + CO2 | cytosol | 4.1.1.- | 1182708.3.5219_6.peg | -
NOPHMO: R04987 | 2-Octaprenylphenol + H+ + NADPH + O2 -> 2-Octaprenyl-6-hydroxyphenol + H2O + NADP+ | cytosol | 1.14.13.- | 1182708.3.4118.peg | -
OPHHX3: 2-Octaprenylphenol hydroxylase (anaerobic) | 2-Octaprenylphenol + 2 ATP + 3 H2O + NAD+ -> 2-Octaprenyl-6-hydroxyphenol + 2 ADP + 3 H+ + NADH + 2 phosphate | cytosol | - | - | -
2S6HCC: 2 succinyl 6 hydroxy 2 4 cyclohexadiene 1 carboxylate synthase | 2-Oxoglutarate + H+ + Isochorismate <-> 2-Succinyl-6-hydroxy-2,4-cyclohexadiene-1-carboxylate + CO2 + Pyruvate | cytosol | 4.2.99.20, 2.2.1.9 | - | -
SUCBZS: O-succinylbenzoate-CoA synthase | 2-Succinyl-6-hydroxy-2,4-cyclohexadiene-1-carboxylate -> H2O + o-Succinylbenzoate | cytosol | 4.2.1.- | 1182708.3.3376.peg | -
SUCBZL: o-succinylbenzoate-CoA ligase | ATP + CoA + o-Succinylbenzoate -> AMP + Diphosphate + O-Succinylbenzoyl-CoA | cytosol | 6.2.1.26 | 1182708.3.3375.peg | -
DHNAS: 1,4-dihydroxy-2-naphthoyl-CoA synthase | H+ + O-Succinylbenzoyl-CoA -> 1,4-Dihydroxy-2-naphthoyl-CoA + H2O | cytosol | - | A1Y3_RS08840 | -
NCOAH: 1,4-dihydroxy-2-naphthoyl-CoA hydrolase | 1,4-Dihydroxy-2-naphthoyl-CoA + H2O -> CoA + 1,4-Dihydroxy-2-naphthoate + H+ | cytosol | - | 1182708.3.2747.peg | -
NPHS: naphthoate synthase | O-Succinylbenzoyl-CoA -> CoA + 1,4-Dihydroxy-2-naphthoate | cytosol | 4.1.3.36 | 1182708.3.3377.peg | -
ICHORS: isochorismate synthase | chorismate <-> Isochorismate | cytosol | 5.4.99.6 | 1182708.3.3380.peg | -
SEPHCHS: 2-succinyl-5-enolpyruvyl-6-hydroxy-3-cyclohexene-1-carboxylic-acid synthase | 2-Oxoglutarate + H+ + Isochorismate -> 2-Succinyl-5-enolpyruvyl-6-hydroxy-3-cyclohexene-1-carboxylate + CO2 | cytosol | 2.2.1.9 | 1182708.3.3379.peg | -
SHCHCS3: 2-succinyl-6-hydroxy-2,4-cyclohexadiene-1-carboxylate synthase | 2-Succinyl-5-enolpyruvyl-6-hydroxy-3-cyclohexene-1-carboxylate -> 2-Succinyl-6-hydroxy-2,4-cyclohexadiene-1-carboxylate + Pyruvate | cytosol | 4.2.99.20 | 1182708.3.3378.peg | -